Path2Models BMID000000140489: Caprolactam degradation
Organism: Cyclobacterium marinum (strain ATCC 25205 / DSM 745)
5 reactions and 12 genes.
The model assigns no subsystems; reactions are grouped by the KEGG pathway of their KEGG reaction, so a group may be only a fragment of its pathway. Arrows are two-way because the pipeline did not curate directions.

- H(+) + NADH(2-) + 3-oxoadipyl-CoA(5-) <-> 3-hydroxyadipyl-CoA + NAD(+) in the intracellular. (S)-3-hydroxyacyl-CoA:NAD+ oxidoreductase (EC 1.1.1.157, 1.1.1.35), encoded by Cycma_0132 or Cycma_4052 or MetaCyc_GHDK_133_MONOMER or MetaCyc_GHDK_135_MONOMER or MetaCyc_GHDK_1817_MONOMER or MetaCyc_GHDK_4097_MONOMER.
- H(+) + NADH(2-) + 6-oxohexanoate <-> 6-hydroxyhexanoate + NAD(+) in the intracellular. 6-Hydroxyhexanoate:NAD oxidoreductase (EC 1.1.1.258), encoded by Cycma_3529.
- H(+) + NADPH + 6-oxohexanoate <-> 6-hydroxyhexanoate + NADP(+) in the intracellular. 6-Hydroxyhexanoate:NADP+ oxidoreductase (EC 1.1.1.2), encoded by Cycma_3529.
- H2O + hexano-6-lactone <-> H(+) + 6-hydroxyhexanoate in the intracellular. epsilon-Caprolactone lactonohydrolase (EC 3.1.1.-, 3.1.1.17), encoded by Cycma_1154 or Cycma_2443 or Cycma_3932 or Cycma_4038.
- H2O + NADP(+) + 6-oxohexanoate <-> 2 H(+) + adipate(2-) + NADPH in the intracellular. 6-oxohexanoate:NADP oxidoreductase (EC 1.2.1.4, 1.2.1.63), encoded by Cycma_1157.